iCR744 (SophiaSantos/DesignOptimizationMicrobialCommunities): Reactions with no subsystem
Organism: an organism or community that the file does not name
117 reactions.

1. DGTPH
   dgtp + h2o => dgsn + pppi  (cytosol)

2. DHFOR3
   h + 2 nadph + fol <=> 2 nadp + thf  (cytosol)

3. BIOMASS
   0.00034 4hba + 0.00908 lps_EC + 0.026 dttp + 0.05 thf + 0.00713 spmd + 0.00034 thmpp + 0.026 datp + 0.00102 hmfurn + 0.13132 ctp + 0.003 udpg + 0.00069 fad + 0.144452 utp + 0.02614 peptido_EC + 0.000345 coa + 0.026 dgtp + 3.4e-05 pydx5p + 60.7413 atp + 0.0022 nadh + 0.026 dctp + 0.03527 ptrc + 0.210112 gtp + 0.005088 protein_Eco + 0.1598 glycogen + 0.0017 nadph + 0.00034 ubq8h2 + 60.5706 h2o + 3.4e-05 hemeO + 0.00256 plipid_Eco => 0.7606 ppi + 60.5706 h + 60.5706 pi + 60.5706 adp  (cytosol)

4. ME1x_D
   nad + mal-D => pyr + nadh + co2  (cytosol)

5. 4HMOGA
   4choa <=> pyr + oaa  (cytosol)

6. ASPTA1
   asp-L + akg <=> oaa + glu-L  (cytosol)

7. GLUCYSL
   cys-L + glu-L + atp => h + glucys + pi + adp  (cytosol)

8. GGLUPTS
   glu-L + atp + ptrc => h + ggluptrc + pi + adp  (cytosol)

9. GGLUPTO
   ggluptrc + h2o + o2 => ggluaba + h2o2 + nh4  (cytosol)

10. GGLUGABDH
   ggluaba + nadp + h2o => 2 h + nadph + ggluabt  (cytosol)

11. GGLUGABH
   ggluabt + h2o => glu-L + 4abut  (cytosol)

12. PPACH
   ppac + h2o => ac + pi  (cytosol)

13. METACH
   achms + h2s <=> ac + hcys-L  (cytosol)

14. PLIPSYN_Eco
   0.057 clpn_EC + 0.193 pg_EC + 2 h2o + 0.688 pe_EC + 0.062 ps_EC => 0.5 pi + plipid_Eco  (cytosol)

15. CPPPGOAN
   2 amet + 2 fdxo-4:2 + 2 nadph + cpppg3 => 2 nadp + 2 h + pppg9 + 2 co2 + 2 met-L + 2 dad-5 + 2 fdxr-4:2  (cytosol)

16. METSR__S2
   h2o2 + met-L => h2o + metox  (cytosol)

17. METSR__S1
   metox + trdrd => trdox + h2o + met-L  (cytosol)

18. AMINOX9
   h2o + o2 + met-L => h2o2 + nh4 + 4met2obut  (cytosol)

19. APSPT
   aps + trdrd <=> amp + 2 h + trdox + so3  (cytosol)

20. NADPH12
   ubq8 + h + nadph => nadp + ubq8h2  (cytosol)

21. DHQD1
   3dhq <=> 3dhsk + h2o  (cytosol)

22. SHK3D
   h + nadph + 3dhsk <=> nadp + skm  (cytosol)

23. THD5
   nad + nadph => nadp + nadh  (cytosol)

24. BG(CELLB)
   h2o + cellb => 2 glc-D  (extra Cellular)

25. DD6PGA
   2dh3dgal6p => pyr + g3p  (cytosol)

26. TAL
   s7p + g3p <=> f6p + e4p  (cytosol)

27. DAHPS
   e4p + h2o + pep => 2dda7p + pi  (cytosol)

28. FACOAL150(anteiso)
   coa + atp + fa4 <=> amp + fa4coa + ppi  (cytosol)

29. ADCOBHEXS
   4 atp + 4 h2o + 4 gln-L + adcobdam => 4 h + 4 glu-L + adcobhex + 4 pi + 4 adp  (cytosol)

30. ADCOBAS
   1ap2ol + adcobhex => adcoba + h2o  (cytosol)

31. ADCOBAK
   adcoba + atp => h + adcobap + adp  (cytosol)

32. CLPNS
   cdpdag + pgly => h + cdlp + cmp  (cytosol)

33. FGLUTH
   fglut-S + h2o => h + for + gthrd  (cytosol)

34. PYNP2
   pi + uri <=> ura + r1p  (cytosol)

35. 3R 3 Hydroxypalmitoyl acyl carrier proteinNADP oxidoreductase (HHDR7)
   h + 3oxhdACP + nadph => 3hpaACP + nadp  (cytosol)

36. HDH
   nad + h2 <=> h + nadh  (cytosol)

37. TMPKr
   atp + thmmp <=> adp + thmpp  (cytosol)

38. DMOCT
   ctp + kdo => ppi + ckdo  (cytosol)

39. CO2DAMR
   2 co2dam + nadh => 2 co1dam + h + nad  (cytosol)

40. BCR
   2 atp + nadh + 2 h2o + benzcoa <=> h + nad + ch15deccoa + 2 pi + 2 adp  (cytosol)

41. LCAD
   nad + h2o + lald-L <=> 2 h + nadh + lac-L  (cytosol)

42. L__LACD3
   mqn8 + lac-L => mql8 + pyr  (cytosol)

43. L__LACD2
   ubq8 + lac-L => pyr + ubq8h2  (cytosol)

44. 3R 3 Hydroxyhexanoyl acyl carrier proteinNADP oxidoreductase (HHYR2)
   3oxhACP + h + nadph => nadp + 3hhACP  (cytosol)

45. AKGD
   coa + nad + akg => nadh + succoa + co2  (cytosol)

46. 3R 3 Hydroxyoctadecanoyl acyl carrier proteinNADP oxidoreductase (HODR8)
   h + nadph + 3oxocdacp => nadp + 3hocdacp  (cytosol)

47. Acyl-CoA dehydrogenase (decanoyl-CoA) (ACOAD4), EC 1.3.99.3
   dccoa + nad <=> h + nadh + dc2coa  (cytosol)

48. Acyl-CoA dehydrogenase (dodecanoyl-CoA) (ACOAD5)
   nad + ddcoa <=> h + nadh + trans-dd2coa  (cytosol)

49. DHPTDC
   dhptd => hmfurn + h2o  (cytosol)

50. HTHBPD
   5678thh => 78dhp + h2o  (cytosol)

51. THPDH
   phthr + nad => h + nadh + amopbut-L  (cytosol)

52. ACOAD19
   o2 + 2 ibcoa => 2 2mp2coa + 2 h2o  (cytosol)

53. FACOAL170(anteiso)
   fa12 + coa + atp <=> fa12coa + amp + ppi  (cytosol)

54. 3R 3 Hydroxydodecanoyl acyl carrier proteinNADP oxidoreductase (HDDR5)
   h + nadph + 3oxddACP => nadp + 3hddACP  (cytosol)

55. SOD
   2 h + 2 o2- => h2o2 + o2  (cytosol)

56. CMCI
   2c25dho <=> h + 3cmuc  (cytosol)

57. AMAOT
   amet + 8aonn <=> amob + dann  (cytosol)

58. NNDMBRT2
   ribflv => unknown1 + dmbzid  (cytosol)

59. THRLAD
   thr-LA => acald + gly  (cytosol)

60. HBUTD
   nad + 3hbut-R <=> h + nadh + acac  (cytosol)

61. APYRH
   h2o + 3fpyr => fum + h + pyr  (cytosol)

62. FACOAL161(ISO)
   coa + atp + fa5 <=> amp + ppi + fa5coa  (cytosol)

63. 3R 3 Hydroxybutanoyl acyl carrier proteinNADP oxidoreductase (HBUR1)
   h + nadph + actACP => nadp + 3hbACP  (cytosol)

64. CRET
   crtn + h2o => creat  (cytosol)

65. RBZP
   5prdmbz + h2o => rdmbzi + pi  (cytosol)

66. COBPS
   rdmbzi + adgcoba => h + gmp + cobamcoa  (cytosol)

67. ACTPASE
   h2o + actp => h + ac + pi  (cytosol)

68. DXPRI
   h + nadph + dxyl5p <=> nadp + 2me4p  (cytosol)

69. NNAT
   nicrnt + h + atp => ppi + dnad  (cytosol)

70. G6PDH
   nadp + g6p => h + nadph + 6pgl  (cytosol)

71. G6PDHy
   nadp + g6p <=> h + nadph + 6pgl  (cytosol)

72. PGDHY
   6pgc => 2ddg6p + h2o  (cytosol)

73. PPAK
   ppap + adp <=> atp + ppa  (cytosol)

74. FACOAL150(ISO)
   coa + atp + fa3 <=> amp + ppi + fa3coa  (cytosol)

75. ITPASE
   h2o + ditp => ppi + dimp  (cytosol)

76. FACOAL140(ISO)
   coa + atp + fa1 <=> fa1coa + amp + ppi  (cytosol)

77. FACOAL160(ISO)
   coa + atp + fa6 <=> amp + ppi + fa6coa  (cytosol)

78. CDPGD
   cdpglc <=> cdpddg + h2o  (cytosol)

79. FACOAL171(ISO)
   coa + fa9 + atp <=> amp + ppi + fa9coa  (cytosol)

80. 3R 3 Hydroxytetradecanoyl acyl carrier proteinNADP oxidoreductase (HTDR6)
   h + nadph + 3oxtdACP => nadp + 3htdACP  (cytosol)

81. FRUK
   fru + atp => f6p + h + adp  (cytosol)

82. PPN13D
   nad + 13ppd <=> h + 3hppnl + nadh  (cytosol)

83. UREA2
   2 h + urea + h2o => 2 nh4 + co2  (cytosol)

84. HACD8
   nad + 3hmbcoa <=> h + nadh + 2maacoa  (cytosol)

85. ACACT10rr
   coa + 2maacoa <=> ppcoa + accoa  (cytosol)

86. HSAT
   accoa + hom-L <=> achms + coa  (cytosol)

87. PGDH
   nadp + 6pgc => ru5p-D + nadph + co2  (cytosol)

88. GLUADT
   glutrna + atp + h2o + gln-L => h + glu-L + glntrna + pi + adp  (cytosol)

89. PROTSYN_Eco
   48 asptrna + 53 glutrna + 48 asntrna + 53 glytrna + 53 glntrna + 37 phetrna + 18 cystrna + 2000 gtp + 11 trptrna + 44 protrna + 85 valtrna + 43 sertrna + 59 argtrna + 51 thrtrna + 103 alatrna + 58 iletrna + 69 lystrna + 2000 h2o + 90 leutrna + 31 mettrna + 28 tyrtrna + 19 histrna => 19 trnahis + 58 trnaile + 51 trnathr + 59 trnaarg + 103 trnaala + 44 trnapro + 43 trnaser + 31 trnamet + protein_Eco + 48 trnaasp + 18 trnacys + 11 trnatrp + 48 trnaasn + 53 trnagln + 28 trnatyr + 37 trnaphe + 53 trnagly + 85 trnaval + 2000 gdp + 3001 h + 90 trnaleu + 53 trnaglu + 69 trnalys + 2000 pi  (cytosol)

90. AACOR2
   h + nadph + aacoa <=> nadp + 3hbacoa  (cytosol)

91. 4HBTE
   h2o + 4hbcoa <=> h + coa + 4hbz  (cytosol)

92. HBZ3MO
   h + nadph + o2 + 4hbz => nadp + h2o + 34dhbz  (cytosol)

93. PC45DO
   o2 + 34dhbz <=> h + 4chms  (cytosol)

94. 4CHSDH
   nadp + 4chms + h2o <=> 4chccm + 2 h + nadph  (cytosol)

95. 4CHOAHL
   4chccm + h2o <=> 4choa  (cytosol)

96. TRES
   malt <=> tre  (cytosol)

97. ARA4NT
   2 h + 2 ara4n-L + lipa => ara4n-lipa + 2 h2o  (cytosol)

98. GDPMD
   gdpman => gdpddm + h2o  (cytosol)

99. FACOAL171(anteiso)
   coa + fa10 + atp <=> amp + ppi + fa10coa  (cytosol)

100. FACOAL170(ISO)
   coa + atp + fa11 <=> amp + ppi + fa11coa  (cytosol)

101. P6CDH
   nad + 2 h2o + 1ppr6p => h + nadh + 2aadp  (cytosol)

102. CDPDSP
   ser-L + cdpdag => h + cmp + ps  (cytosol)

103. MICITH
   h2o + 2mcacn => micit  (cytosol)

104. NH4OHD
   h + nh4oh <=> nh4 + h2o  (cytosol)

105. 3R 3 Hydroxyoctanoyl acyl carrier proteinNADP oxidoreductase (HOCR3)
   h + nadph + 3oxocACP => nadp + 3hocACP  (cytosol)

106. EPPP
   polypi + h2o => h + pi  (cytosol)

107. 3R 3 Hydroxydecanoyl acyl carrier proteinNADP oxidoreductase (HDER4)
   3oxdeACP + h + nadph => nadp + 3hdeACP  (cytosol)

108. HOXVA
   4h2oxv => acald + pyr  (cytosol)

109. PPIK
   ppi + atp => pppi + adp  (cytosol)

110. ALARi
   ala-L => ala-D  (cytosol)

111. ANS1
   chor + gln-L => anth + h + pyr + glu-L  (cytosol)

112. GCOAD
   nadp + glutcoa => nadph + b2coa + co2  (cytosol)

113. XTPASE
   h2o + xtp => ppi + h + xmp  (cytosol)

114. CYCPO
   2 focytcc + 2 h + h2o2 => 2 ficytcc + 2 h2o  (cytosol)

115. IQNLOR
   2 ficytcc + h2o + iqnl <=> 2 focytcc + 2 h + iqnln  (cytosol)

116. PRO1z
   pro-L + fad => fadh2 + h + 1pyr5c  (cytosol)

117. P5CRy
   2 h + nadph + 1pyr5c => nadp + pro-L  (cytosol)